8-amino-7-oxononanoate biosynthesis I in an organism or community that the file does not name
Subsystem of F_prausnitzii_A2165 (cumbof/muODE), a genome-scale metabolic model of an organism or community that the file does not name. It holds 75 reactions and 4 genes.

reaction | equation | compartment | EC | gene rule | PMID
Dodecanoyl-[acyl-carrier protein]:malonyl-CoA C-acyltransferase(decarboxylating, oxoacyl- and enoyl-reducing) | H+ + NADH + (2E)-Dodecenoyl-[acp] => NAD + Dodecanoyl-ACP | cytosol | 1.3.1.9 | CP022479_1_2161 or CP022479_1_2350 | -
dodecanoyl-[acyl-carrier-protein]:malonyl-[acyl-carrier-protein] C-acyltransferase (decarboxylating) | H+ + Dodecanoyl-ACP + Malonyl-acyl-carrierprotein- => CO2 + 3-oxotetradecanoyl-acp + ACP | cytosol | 2.3.1.179, 2.3.1.41 | CP022479_1_2160 or CP022479_1_2165 or CP022479_1_2350 | -
(3R)-3-Hydroxytetradecanoyl-[acyl-carrier-protein]:NADP+ oxidoreductase | NADP + HMA <=> H+ + NADPH + 3-oxotetradecanoyl-acp | cytosol | 2.3.1.85, 2.3.1.86 | CP022479_1_2350 | -
(3R)-3-Hydroxybutanoyl-[acyl-carrier-protein] hydro-lyase | (R)-3-Hydroxybutanoyl-[acyl-carrier protein] => H2O + But-2-enoyl-[acyl-carrier protein] | cytosol | 4.2.1.59 | - | -
Butyryl-[acyl-carrier protein]:malonyl-CoA C-acyltransferase(decarboxylating, oxoacyl- and enoyl-reducing) | H+ + NADH + But-2-enoyl-[acyl-carrier protein] => NAD + Butyryl-ACP | cytosol | 1.3.1.9 | CP022479_1_2161 or CP022479_1_2350 | -
butyryl-[acyl-carrier protein]:malonyl-[acyl-carrier-protein] C-acyltransferase (decarboxylating) | H+ + Butyryl-ACP + Malonyl-acyl-carrierprotein- => CO2 + 3-Oxohexanoyl-[acp] + ACP | cytosol | 2.3.1.179, 2.3.1.41 | CP022479_1_2160 or CP022479_1_2165 or CP022479_1_2350 | -
(3R)-3-Hydroxyhexanoyl-[acyl-carrier-protein]:NADP+ oxidoreductase | NADP + D-3-Hydroxyhexanoyl-[acp] <=> H+ + NADPH + 3-Oxohexanoyl-[acp] | cytosol | 2.3.1.85, 2.3.1.86 | CP022479_1_2350 | -
3-hydroxyacyl-[acyl-carrier-protein] dehydratase (n-C4:0) | (R)-3-Hydroxyacyl-[acyl-carrier protein] <=> H2O + But-2-enoyl-[acyl-carrier protein] | cytosol | 4.2.1.59 | - | -
(3R)-3-Hydroxybutanoyl-[acyl-carrier-protein] hydro-lyase | D-3-Hydroxyhexanoyl-[acp] <=> H2O + (2E)-Hexenoyl-[acp] | cytosol | 2.3.1.85, 2.3.1.86 | CP022479_1_2350 | -
Hexanoyl-[acyl-carrier protein]:malonyl-CoA C-acyltransferase(decarboxylating, oxoacyl- and enoyl-reducing) | H+ + NADH + (2E)-Hexenoyl-[acp] => NAD + Hexanoyl-ACP | cytosol | 1.3.1.9 | CP022479_1_2161 or CP022479_1_2350 | -
hexanoyl-[acyl-carrier protein]:malonyl-[acyl-carrier-protein] C-acyltransferase (decarboxylating) | H+ + Hexanoyl-ACP + Malonyl-acyl-carrierprotein- => CO2 + 3-oxooctanoyl-acp + ACP | cytosol | 2.3.1.179, 2.3.1.41 | CP022479_1_2160 or CP022479_1_2165 or CP022479_1_2350 | -
(3R)-3-Hydroxyoctanoyl-[acyl-carrier-protein]:NADP+ oxidoreductase | NADP + (R)-3-Hydroxyoctanoyl-[acyl-carrier protein] <=> H+ + NADPH + 3-oxooctanoyl-acp | cytosol | 2.3.1.85, 2.3.1.86 | CP022479_1_2350 | -
(3R)-3-Hydroxypalmitoyl-[acyl-carrier-protein] hydro-lyase | R-3-hydroxypalmitoyl-acyl-carrierprotein- <=> H2O + (2E)-Hexadecenoyl-[acp] | cytosol | 2.3.1.85, 2.3.1.86 | CP022479_1_2350 | -
Hexadecanoyl-[acyl-carrier protein]:malonyl-CoA C-acyltransferase(decarboxylating, oxoacyl- and enoyl-reducing) | H+ + NADH + (2E)-Hexadecenoyl-[acp] => NAD + hexadecanoyl-acp | cytosol | 1.3.1.9 | CP022479_1_2161 or CP022479_1_2350 | -
trans hexadecenoyl-[acp] reductase | H+ + NADH + (2E)-Hexadecenoyl-[acp] => NAD + Palmitoyl-ACP | cytosol | 1.3.1.9 | CP022479_1_2161 | -
3-oxoacyl-[acyl-carrier-protein] synthase (n-C18:0) | H+ + Malonyl-acyl-carrierprotein- + Palmitoyl-ACP => CO2 + ACP + 3-Oxooctadecanoyl-[acyl-carrier protein] | cytosol | 2.3.1.179, 2.3.1.41 | CP022479_1_2165 | -
3-oxoacyl-[acyl-carrier-protein] reductase (n-C18:0) | H+ + NADPH + 3-Oxooctadecanoyl-[acyl-carrier protein] <=> NADP + R-3-Hydroxyoctadecanoyl-acyl-carrierprotein- | cytosol | 1.1.1.100 | - | -
3-hydroxyacyl-[acyl-carrier-protein] dehydratase (n-C18:0) | R-3-Hydroxyoctadecanoyl-acyl-carrierprotein- => H2O + trans-octadec-2-enoyl-[acyl-carrier protein] | cytosol | 4.2.1.59 | - | -
(3R)-3-Hydroxybutanoyl-[acyl-carrier-protein] hydro-lyase | (R)-3-Hydroxyoctanoyl-[acyl-carrier protein] => H2O + (2E)-Octenoyl-[acp] | cytosol | 2.3.1.85, 2.3.1.86 | CP022479_1_2350 | -
Octanoyl-[acyl-carrier protein]:malonyl-CoA C-acyltransferase(decarboxylating, oxoacyl- and enoyl-reducing) | H+ + NADH + (2E)-Octenoyl-[acp] => NAD + Octanoyl-ACP | cytosol | 1.3.1.9 | CP022479_1_2161 or CP022479_1_2350 | -
Octanoyl-[acyl-carrier protein]:malonyl-[acyl-carrier-protein] C-acyltransferase (decarboxylating) | H+ + Octanoyl-ACP + Malonyl-acyl-carrierprotein- => CO2 + 3-oxodecanoyl-acp + ACP | cytosol | 2.3.1.179, 2.3.1.41 | CP022479_1_2160 or CP022479_1_2165 or CP022479_1_2350 | -
(3R)-3-Hydroxydecanoyl-[acyl-carrier-protein]:NADP+ oxidoreductase | H+ + NADPH + 3-oxodecanoyl-acp => NADP + (R)-3-Hydroxydecanoyl-[acyl-carrier protein] | cytosol | 2.3.1.85, 2.3.1.86 | CP022479_1_2350 | -
(3R)-3-Hydroxybutanoyl-[acyl-carrier-protein] hydro-lyase | (R)-3-Hydroxydecanoyl-[acyl-carrier protein] <=> H2O + (2E)-Decenoyl-[acp] | cytosol | 2.3.1.85, 2.3.1.86 | CP022479_1_2350 | -
Decanoyl-[acyl-carrier protein]:malonyl-CoA C-acyltransferase(decarboxylating, oxoacyl- and enoyl-reducing) | H+ + NADH + (2E)-Decenoyl-[acp] => NAD + Decanoyl-ACP | cytosol | 1.3.1.9 | CP022479_1_2161 or CP022479_1_2350 | -
Decanoyl-[acyl-carrier protein]:malonyl-[acyl-carrier-protein] C-acyltransferase (decarboxylating) | H+ + Decanoyl-ACP + Malonyl-acyl-carrierprotein- => CO2 + 3-oxododecanoyl-acp + ACP | cytosol | 2.3.1.179, 2.3.1.41 | CP022479_1_2160 or CP022479_1_2165 or CP022479_1_2350 | -
(3R)-3-Hydroxydodecanoyl-[acyl-carrier-protein]:NADP+ oxidoreductase | NADP + D-3-Hydroxydodecanoyl-[acp] <=> H+ + NADPH + 3-oxododecanoyl-acp | cytosol | 2.3.1.85, 2.3.1.86 | CP022479_1_2350 | -
(3R)-3-Hydroxypalmitoyl-[acyl-carrier-protein] hydro-lyase | HMA <=> H2O + (2E)-Tetradecenoyl-[acp] | cytosol | 2.3.1.85, 2.3.1.86 | CP022479_1_2350 | -
Tetradecanoyl-[acyl-carrier protein]:malonyl-CoA C-acyltransferase(decarboxylating, oxoacyl- and enoyl-reducing) | H+ + NADH + (2E)-Tetradecenoyl-[acp] => NAD + Myristoyl-ACP | cytosol | 1.3.1.9 | CP022479_1_2161 or CP022479_1_2350 | -
Tetradecanoyl-[acyl-carrier protein]:malonyl-[acyl-carrier-protein] C-acyltransferase (decarboxylating) | H+ + Myristoyl-ACP + Malonyl-acyl-carrierprotein- => CO2 + 3-oxohexadecanoyl-acp + ACP | cytosol | 2.3.1.179, 2.3.1.41 | CP022479_1_2160 or CP022479_1_2165 or CP022479_1_2350 | -
(3R)-3-Hydroxypalmitoyl-[acyl-carrier-protein]:NADP+ oxidoreductase | NADP + R-3-hydroxypalmitoyl-acyl-carrierprotein- <=> H+ + NADPH + 3-oxohexadecanoyl-acp | cytosol | 2.3.1.85, 2.3.1.86 | CP022479_1_2350 | -
(3R)-3-Hydroxybutanoyl-[acyl-carrier protein]:NADP+ oxidoreductase | NADP + (R)-3-Hydroxybutanoyl-[acyl-carrier protein] <=> H+ + NADPH + Acetoacetyl-ACP | cytosol | 2.3.1.85, 2.3.1.86 | CP022479_1_2350 | -
Acyl-[acyl-carrier-protein]:malonyl-[acyl-carrier-protein] C-acyltransferase (decarboxylating) | H+ + Malonyl-acyl-carrierprotein- + Acetyl-ACP => CO2 + Acetoacetyl-ACP + ACP | cytosol | 2.3.1.179, 2.3.1.41 | CP022479_1_2160 or CP022479_1_2165 or CP022479_1_2350 | -
4-methyl-3-oxo-hexanoyl-ACP:NADP+ oxidoreductase | H+ + NADPH + 4-methyl-3-oxo-hexanoyl-ACP <=> NADP + 4-methyl-3-hydroxy-hexanoyl-ACP | cytosol | 1.1.1.100 | - | -
6-methyl-3-oxo-octanoyl-ACP:NADP+ oxidoreductase | H+ + NADPH + 6-methyl-3-oxo-octanoyl-ACP <=> NADP + 6-methyl-3-hydroxy-octanoyl-ACP | cytosol | 1.1.1.100 | - | -
8-methyl-3-oxo-decanoyl-ACP:NADP+ oxidoreductase | H+ + NADPH + 8-methyl-3-oxo-decanoyl-ACP <=> NADP + 8-methyl-3-hydroxy-decanoyl-ACP | cytosol | 1.1.1.100 | - | -
10-methyl-3-oxo-dodecanoyl-ACP:NADP+ oxidoreductase | H+ + NADPH + 10-methyl-3-oxo-dodecanoyl-ACP <=> NADP + 10-methyl-3-hydroxy-dodecanoyl-ACP | cytosol | 1.1.1.100 | - | -
12-methyl-3-oxo-tetra-decanoyl-ACP:NADP+ oxidoreductase | H+ + NADPH + 12-methyl-3-oxo-tetra-decanoyl-ACP <=> NADP + 12-methyl-3-hydroxy-tetra-decanoyl-ACP | cytosol | 1.1.1.100 | - | -
14-methyl-3-oxo-hexa-decanoyl-ACP:NADP+ oxidoreductase | H+ + NADPH + 14-methyl-3-oxo-hexa-decanoyl-ACP <=> NADP + 14-methyl-3-hydroxy-hexa-decanoyl-ACP | cytosol | 1.1.1.100 | - | -
5-methyl-3-oxo-hexanoyl-ACP:NADP+ oxidoreductase | H+ + NADPH + 5-methyl-3-oxo-hexanoyl-ACP <=> NADP + 5-methyl-3-hydroxy-hexanoyl-ACP | cytosol | 1.1.1.100 | - | -
7-methyl-3-oxo-octanoyl-ACP:NADP+ oxidoreductase | H+ + NADPH + 7-methyl-3-oxo-octanoyl-ACP <=> NADP + 7-methyl-3-hydroxy-octanoyl-ACP | cytosol | 1.1.1.100 | - | -
9-methyl-3-oxo-decanoyl-ACP:NADP+ oxidoreductase | H+ + NADPH + 9-methyl-3-oxo-decanoyl-ACP <=> NADP + 9-methyl-3-hydroxy-decanoyl-ACP | cytosol | 1.1.1.100 | - | -
11-methyl-3-oxo-dodecanoyl-ACP:NADP+ oxidoreductase | H+ + NADPH + 11-methyl-3-oxo-dodecanoyl-ACP <=> NADP + 11-methyl-3-hydroxy-dodecanoyl-ACP | cytosol | 1.1.1.100 | - | -
13-methyl-3-oxo-tetra-decanoyl-ACP:NADP+ oxidoreductase | H+ + NADPH + 13-methyl-3-oxo-tetra-decanoyl-ACP <=> NADP + 13-methyl-3-hydroxy-tetra-decanoyl-ACP | cytosol | 1.1.1.100 | - | -
15-methyl-3-oxo-hexa-decanoyl-ACP:NADP+ oxidoreductase | H+ + NADPH + 15-methyl-3-oxo-hexa-decanoyl-ACP <=> NADP + 15-methyl-3-hydroxy-hexa-decanoyl-ACP | cytosol | 1.1.1.100 | - | -
4-methyl-3-oxo-pentanoyl-ACP:NADP+ oxidoreductase | H+ + NADPH + 4-methyl-3-oxo-pentanoyl-ACP <=> NADP + 4-methyl-3-hydroxy-pentanoyl-ACP | cytosol | 1.1.1.100 | - | -
6-methyl-3-oxo-heptanoyl-ACP:NADP+ oxidoreductase | H+ + NADPH + 6-methyl-3-oxo-heptanoyl-ACP <=> NADP + 6-methyl-3-hydroxy-heptanoyl-ACP | cytosol | 1.1.1.100 | - | -
8-methyl-3-oxo-nonanoyl-ACP:NADP+ oxidoreductase | H+ + NADPH + 8-methyl-3-oxo-nonanoyl-ACP <=> NADP + 8-methyl-3-hydroxy-nonanoyl-ACP | cytosol | 1.1.1.100 | - | -
10-methyl-3-oxo-undecanoyl-ACP:NADP+ oxidoreductase | H+ + NADPH + 10-methyl-3-oxo-undecanoyl-ACP <=> NADP + 10-methyl-3-hydroxy-undecanoyl-ACP | cytosol | 1.1.1.100 | - | -
12-methyl-3-oxo-tridecanoyl-ACP:NADP+ oxidoreductase | H+ + NADPH + 12-methyl-3-oxo-tridecanoyl-ACP <=> NADP + 12-methyl-3-hydroxy-tridecanoyl-ACP | cytosol | 1.1.1.100 | - | -
14-methyl-3-oxo-pentadecanoyl-ACP:NADP+ oxidoreductase | H+ + NADPH + 14-methyl-3-oxo-pentadecanoyl-ACP <=> NADP + 14-methyl-3-hydroxy-pentadecanoyl-ACP | cytosol | 1.1.1.100 | - | -
3-Hydroxyoctodecanoyl-ACP:NADP+ oxidoreductase | H+ + NADPH + 3-Oxooctodecanoyl-ACP <=> NADP + 3-Hydroxyoctodecanoyl-ACP | cytosol | 1.1.1.100 | - | -
acyl-[acyl-carrier-protein]:NAD+ oxidoreductase | H+ + NADH + trans-2,3-Dehydroacyl-[acyl-carrier protein] => NAD + Acyl-[acyl-carrier protein] | cytosol | 1.3.1.9 | CP022479_1_2161 | -
(3R)-3-Hydroxypalmitoyl-[acyl-carrier protein] hydro-lyase | R-3-hydroxypalmitoyl-acyl-carrierprotein- <=> H2O + 2-Hexadecenoyl-[acyl-carrier protein] | cytosol | 4.2.1.59 | - | -
rxn07579 | H+ + NADH + (2E)-Octadecenoyl-[acp] => NAD + Stearoyl-[acyl-carrier protein] | cytosol | 1.3.1.9 | CP022479_1_2161 | -
3-oxoacyl-[acyl-carrier-protein] synthase (n-C12:1) | H+ + Malonyl-acyl-carrierprotein- + cis-dec-3-enoyl-[acyl-carrier protein] => CO2 + ACP + 3-oxo-cis-dodec-5-enoyl-[acyl-carrier protein] | cytosol | 2.3.1.179, 2.3.1.41 | CP022479_1_2165 | -
3-oxoacyl-[acyl-carrier-protein] reductase (n-C12:1) | H+ + NADPH + 3-oxo-cis-dodec-5-enoyl-[acyl-carrier protein] <=> NADP + (R)-3-hydroxy-cis-dodec-5-enoyl-[acyl-carrier protein] | cytosol | 1.1.1.100 | - | -
3-hydroxyacyl-[acyl-carrier-protein] dehydratase (n-C12:1) | (R)-3-hydroxy-cis-dodec-5-enoyl-[acyl-carrier protein] => H2O + trans-3-cis-5-dodecenoyl-[acyl-carrier protein] | cytosol | 4.2.1.59 | - | -
enoyl-[acyl-carrier-protein] reductase (NADH) (n-C12:1) | H+ + NADH + trans-3-cis-5-dodecenoyl-[acyl-carrier protein] <=> NAD + cis-dodec-5-enoyl-[acyl-carrier protein] | cytosol | 1.3.1.9 | CP022479_1_2161 | -
3-oxoacyl-[acyl-carrier-protein] synthase (n-C14:1) | H+ + Malonyl-acyl-carrierprotein- + cis-dodec-5-enoyl-[acyl-carrier protein] => CO2 + ACP + 3-oxo-cis-myristol-7-eoyl-[acyl-carrier protein] | cytosol | 2.3.1.179, 2.3.1.41 | CP022479_1_2165 | -
3-oxoacyl-[acyl-carrier-protein] reductase (n-C14:1) | H+ + NADPH + 3-oxo-cis-myristol-7-eoyl-[acyl-carrier protein] <=> NADP + (R)-3-hydroxy-cis-myristol-7-eoyl-[acyl-carrier protein] | cytosol | 1.1.1.100 | - | -
3-hydroxyacyl-[acyl-carrier-protein] dehydratase (n-C14:1) | (R)-3-hydroxy-cis-myristol-7-eoyl-[acyl-carrier protein] => H2O + trans-3-cis-7-myristoleoyl-[acyl-carrier protein] | cytosol | 4.2.1.59 | - | -
enoyl-[acyl-carrier-protein] reductase (NADH) (n-C14:1) | H+ + NADH + trans-3-cis-7-myristoleoyl-[acyl-carrier protein] <=> NAD + Tetradecenoyl-ACP | cytosol | 1.3.1.9 | CP022479_1_2161 | -
3-oxoacyl-[acyl-carrier-protein] synthase (n-C16:1) | H+ + Malonyl-acyl-carrierprotein- + Tetradecenoyl-ACP => CO2 + ACP + 3-oxo-cis-palm-9-eoyl-[acyl-carrier protein] | cytosol | 2.3.1.179, 2.3.1.41 | CP022479_1_2165 | -
3-oxoacyl-[acyl-carrier-protein] reductase (n-C16:1) | H+ + NADPH + 3-oxo-cis-palm-9-eoyl-[acyl-carrier protein] <=> NADP + (R)-3-hydroxy-cis-palm-9-eoyl-[acyl-carrier protein] | cytosol | 1.1.1.100 | - | -
3-hydroxyacyl-[acyl-carrier-protein] dehydratase (n-C16:1) | (R)-3-hydroxy-cis-palm-9-eoyl-[acyl-carrier protein] => H2O + trans-3-cis-9-palmitoleoyl-[acyl-carrier protein] | cytosol | 4.2.1.59 | - | -
enoyl-[acyl-carrier-protein] reductase (NADH) (n-C16:1) | H+ + NADH + trans-3-cis-9-palmitoleoyl-[acyl-carrier protein] <=> NAD + Hexadecenoyl-ACP | cytosol | 1.3.1.9 | CP022479_1_2161 | -
3-oxoacyl-[acyl-carrier-protein] synthase (n-C18:1) | H+ + Malonyl-acyl-carrierprotein- + Hexadecenoyl-ACP => CO2 + ACP + 3-oxo-cis-vacc-11-enoyl-[acyl-carrier protein] | cytosol | 2.3.1.179, 2.3.1.41 | CP022479_1_2165 | -
3-oxoacyl-[acyl-carrier-protein] reductase (n-C18:1) | H+ + NADPH + 3-oxo-cis-vacc-11-enoyl-[acyl-carrier protein] <=> NADP + (R)-3-hydroxy-cis-vacc-11-enoyl-[acyl-carrier protein] | cytosol | 1.1.1.100 | - | -
3-hydroxyacyl-[acyl-carrier-protein] dehydratase (n-C18:1) | (R)-3-hydroxy-cis-vacc-11-enoyl-[acyl-carrier protein] => H2O + trans-3-cis-11-vacceoyl-[acyl-carrier protein] | cytosol | 4.2.1.59 | - | -
enoyl-[acyl-carrier-protein] reductase (NADH) (n-C18:1) | H+ + NADH + trans-3-cis-11-vacceoyl-[acyl-carrier protein] <=> NAD + Octadecenoyl-ACP | cytosol | 1.3.1.9 | CP022479_1_2161 | -
b-ketoacyl synthetase (Iso-C14:0) | 12 H+ + 8 NADPH + 4 Malonyl-acyl-carrierprotein- + Iso-C6:0 ACP => 4 H2O + 4 CO2 + 8 NADP + 4 ACP + Iso-C14:0 ACP | cytosol | 2.3.1.179, 2.3.1.41 | CP022479_1_2165 | -
b-ketoacyl synthetase (Iso-C15:0) | 12 H+ + 8 NADPH + 4 Malonyl-acyl-carrierprotein- + Iso-C7:0 ACP => 4 H2O + 4 CO2 + 8 NADP + 4 ACP + iso-C15:0 ACP | cytosol | 2.3.1.179, 2.3.1.41 | CP022479_1_2165 | -
b-ketoacyl synthetase (C15:0) | 15 H+ + 10 NADPH + 5 Malonyl-acyl-carrierprotein- + Fatty Acid (n-C5:0 ACP) => 5 H2O + 5 CO2 + 10 NADP + 5 ACP + pentadecanoyl-ACP (n-C15:0ACP) | cytosol | 2.3.1.179, 2.3.1.41 | CP022479_1_2165 | -
b-ketoacyl synthetase (Iso-C16:0) | 15 H+ + 10 NADPH + 5 Malonyl-acyl-carrierprotein- + Iso-C6:0 ACP => 5 H2O + 5 CO2 + 10 NADP + 5 ACP + Iso-C16:0 ACP | cytosol | 2.3.1.179, 2.3.1.41 | CP022479_1_2165 | -
b-ketoacyl synthetase (C17:0) | 18 H+ + 12 NADPH + 6 Malonyl-acyl-carrierprotein- + Fatty Acid (n-C5:0 ACP) => 6 H2O + 6 CO2 + 12 NADP + 6 ACP + heptadecanoyl-ACP (n-C17:0ACP) | cytosol | 2.3.1.179, 2.3.1.41 | CP022479_1_2165 | -

Genes: CP022479_1_2161, CP022479_1_2350, CP022479_1_2160, CP022479_1_2165